One subsystem of AGORA2 Enterococcus faecalis Com 6, a genome-scale metabolic model of Enterococcus faecalis Com 6, version 2.01: 4 reactions and 5 genes.

1. Dimethylallyltranstransferase, EC 2.5.1.1
   Dimethylallyl diphosphate + Isopentenyl diphosphate → Geranyl diphosphate + Diphosphate  (cytosol)
   Genes: unknown genes and UE7_RS07100 and unknown gene
   Rhea 22411; KEGG R01658; MetaNetX MNXR97512

2. Geranyltranstransferase, EC 2.5.1.10
   Geranyl diphosphate + Isopentenyl diphosphate → Farnesyl diphosphate + Diphosphate  (cytosol)
   Genes: unknown gene and UE7_RS07100 and unknown genes
   Rhea 19364; KEGG R02003; MetaNetX MNXR99634

3. Farnesyltranstransferase, EC 2.5.1.29
   Farnesyl diphosphate + Isopentenyl diphosphate → 2-trans,6-trans,10-trans-geranylgeranyl diphosphate(3-) + Diphosphate  (cytosol)
   Genes: (UE7_RS16540 or UE7_RS11700) or UE7_RS16535
   MetaNetX MNXR55435

4. Farnesyltranstransferase (Trans, Trans, Cis-Geranylgeranyl Diphosphate-Generating), EC 2.5.1.-
   Farnesyl diphosphate + Isopentenyl diphosphate → Diphosphate + trans,trans,cis-Geranylgeranyl diphosphate  (cytosol)
   Genes: UE7_RS13535
   MetaNetX MNXR99666

Genes: UE7_RS07100, UE7_RS16540, UE7_RS11700, UE7_RS16535, UE7_RS13535

Subsystem: Cholesterol metabolism